Model Exported from COBRA Toolbox (emilpaulitz/PCM): IMP synthesis
Organism: an organism or community that the file does not name
7 reactions and 7 genes.

1. AICAR transformylase, EC 2.1.2.3
   10-Formyltetrahydrofolate + 5-amino-1-(5-phospho-D-ribosyl)imidazole-4-carboxamide + 11.551 prot_G00589 → 5,6,7,8-Tetrahydrofolate + 5-Formamidoimidazole-4-carboxamide ribotide  (chloroplast)
   Genes: ATTsu_0_2G34180
   Rhea 22192, 22193; KEGG R04560; MetaNetX MNXR190625

2. PRAM_GAR lygase, EC 6.3.4.13
   Adenosine 5-triphosphate + Glycine + 5-phospho-beta-D-ribosylaminium + 1.86107 prot_G00212 → Adenosine 5-diphosphate + Orthophosphate + H+, proton + 5-phosphoribosylglycineamide  (chloroplast)
   Genes: ATTsu_0_1G18690
   Rhea 17453, 17454; KEGG R04144; MetaNetX MNXR188698

3. MTHF_nfgar formyltransferase, EC 2.1.2.2
   10-Formyltetrahydrofolate + 5-phosphoribosylglycineamide + 0.187062 prot_G00040 → H+, proton + 5,6,7,8-Tetrahydrofolate + 5-phosphoribosyl-formylglycinamide  (chloroplast)
   Genes: ATTsu_0_1G37940
   Rhea 15053, 15054; KEGG R04325; MetaNetX MNXR165700

4. FGAM_L-glutamate amido-ligase, EC 6.3.5.3
   H2O, water + Adenosine 5-triphosphate + Glutamine + 5-phosphoribosyl-formylglycinamide + 713.878 prot_G00292 → Adenosine 5-diphosphate + Orthophosphate + Glutamate + H+, proton + 5-phosphoribosyl-N-formyl glycineamidine  (chloroplast)
   Genes: ATTsu_0_1G66770
   Rhea 17129, 17130; KEGG R04463; MetaNetX MNXR165854

5. 2-Formamido-5-phospo-ribosyl acetamide cyclo-ligase, EC 6.3.3.1
   Adenosine 5-triphosphate + 5-phosphoribosyl-N-formyl glycineamidine + 2.39292 prot_G00698 → Adenosine 5-diphosphate + Orthophosphate + H+, proton + 5-Aminoimidazole ribonucleotide  (chloroplast)
   Genes: ATTsu_0_3G50670
   Rhea 23032, 23033; KEGG R04208; MetaNetX MNXR108734

6. PIMCAR carboxy-lyase, EC 4.1.1.21
   5-Aminoimidazole ribonucleotide + CO2, carbon dioxide + 0.209747 prot_G00448 → H+, proton + 5-amino-1-(5-phosphonato-D-ribosyl)imidazolium-4-carboxylate  (chloroplast)
   Genes: ATTsu_0_2G36790
   Rhea 10792, 10793; KEGG R04209; MetaNetX MNXR108735

7. SAICAR synthetase, EC 6.3.2.6
   Adenosine 5-triphosphate + Aspartate + 5-amino-1-(5-phosphonato-D-ribosyl)imidazolium-4-carboxylate + 0.138602 prot_G00790 → Adenosine 5-diphosphate + Orthophosphate + 2 H+, proton + (2S)-2-[5-amino-1-(5-O-phosphonato-beta-D-ribosyl)imidazole-4-carboxamido]succinate  (chloroplast)
   Genes: ATTsu_0_3G30460
   Rhea 22628, 22629; KEGG R04591; MetaNetX MNXR192576

Genes: ATTsu_0_2G34180, ATTsu_0_1G66770, ATTsu_0_3G50670, ATTsu_0_1G37940, ATTsu_0_2G36790, ATTsu_0_1G18690, ATTsu_0_3G30460